Propanoate metabolism - Enterobacter sp. HK169
KEGG pathway enhk00640
Organism: Enterobacter sp. HK169 (Prokaryotes > Bacteria > Enterobacteria > Enterobacter)
Genes are placed on KEGG's reference pathway by orthology. The organism may not use every step.
Only part of this genome's gene assignments is listed here.
Class: Metabolism > Carbohydrate metabolism

Reactions:
- Propenoyl-CoA <=> 3-Hydroxypropionyl-CoA. 3-Hydroxypropionyl-CoA <=> Propenoyl-CoA + H2O (R03045, EC 4.2.1.17). Catalysed by enoyl-CoA hydratase: paaF_1 (EnteroDNA1_00470); 3-hydroxyacyl-CoA dehydrogenase / enoyl-CoA hydratase / 3-hydroxybutyryl-CoA epimerase: fadJ (EnteroDNA1_01519); 3-hydroxyacyl-CoA dehydrogenase / enoyl-CoA hydratase / 3-hydroxybutyryl-CoA epimerase / enoyl-CoA isomerase: fadB (EnteroDNA1_02562).
- 3-Oxopropanoate => Acetyl-CoA. 3-Oxopropanoate + CoA + NAD+ <=> Acetyl-CoA + CO2 + NADH + H+ (R00705, EC 1.2.1.18, 1.2.1.27). Catalysed by malonate-semialdehyde dehydrogenase (acetylating) / methylmalonate-semialdehyde dehydrogenase: mmsA (EnteroDNA1_01631).
- 3-Oxopropanoate => Acetyl-CoA. 3-Oxopropanoate + CoA + NADP+ <=> Acetyl-CoA + CO2 + NADPH + H+ (R00706, EC 1.2.1.18). Catalysed by malonate-semialdehyde dehydrogenase (acetylating) / methylmalonate-semialdehyde dehydrogenase: mmsA.
- (Z)-But-2-ene-1,2,3-tricarboxylate <=> (2S,3R)-3-Hydroxybutane-1,2,3-tricarboxylate. (2S,3R)-3-Hydroxybutane-1,2,3-tricarboxylate <=> (Z)-But-2-ene-1,2,3-tricarboxylate + H2O (R04425, EC 4.2.1.99). Catalysed by aconitate hydratase 2 / 2-methylisocitrate dehydratase: acnB (EnteroDNA1_03521).
- (2S,3R)-3-Hydroxybutane-1,2,3-tricarboxylate <=> Succinate. (2S,3R)-3-Hydroxybutane-1,2,3-tricarboxylate <=> Pyruvate + Succinate (R00409, EC 4.1.3.30). Catalysed by isocitrate/methylisocitrate lyase: aceA (EnteroDNA1_03008).
- Propanoyl-CoA <=> Propionyladenylate. Propionyladenylate + CoA <=> AMP + Propanoyl-CoA (R00926, EC 6.2.1.1). Catalysed by acetyl-CoA synthetase: acs (EnteroDNA1_03102).
- Propionyladenylate <=> Propanoate. ATP + Propanoate <=> Diphosphate + Propionyladenylate (R01354, EC 6.2.1.1). Catalysed by acetyl-CoA synthetase: acs.
- Propanoyl phosphate <=> Propanoyl-CoA. Propanoyl-CoA + Orthophosphate <=> Propanoyl phosphate + CoA (R00921, EC 2.3.1.8). Catalysed by phosphate acetyltransferase: pta (EnteroDNA1_01478).
- Enzyme N6-(dihydrolipoyl)lysine => Enzyme N6-(lipoyl)lysine. Enzyme N6-(dihydrolipoyl)lysine + NAD+ <=> Enzyme N6-(lipoyl)lysine + NADH + H+ (R07618, EC 1.8.1.4). Catalysed by dihydrolipoyl dehydrogenase: lpdA (EnteroDNA1_03518).
- Propanoate <=> Propanoyl phosphate. ATP + Propanoate <=> ADP + Propanoyl phosphate (R01353, EC 2.7.2.1, 2.7.2.15). Catalysed by acetate kinase: ackA (EnteroDNA1_01477); propionate kinase: tdcD (EnteroDNA1_02213).
- Propenoyl-CoA => Propanoyl-CoA. Propanoyl-CoA + NADP+ <=> Propenoyl-CoA + NADPH + H+ (R00919, EC 1.3.1.-). Catalysed by acrylyl-CoA reductase (NADPH): acuI (EnteroDNA1_02328).
- beta-Alanine <=> 3-Oxopropanoate. beta-Alanine + 2-Oxoglutarate <=> 3-Oxopropanoate + L-Glutamate (R00908, EC 2.6.1.19). Catalysed by 4-aminobutyrate aminotransferase: puuE (EnteroDNA1_03042).
- Acetyl-CoA => Malonyl-CoA. ATP + Acetyl-CoA + HCO3- <=> ADP + Orthophosphate + Malonyl-CoA (R00742, EC 6.4.1.2). Catalysed by acetyl-CoA carboxylase, biotin carboxylase subunit: accC (EnteroDNA1_02333); acetyl-CoA carboxylase carboxyl transferase subunit beta: accD (EnteroDNA1_01502); acetyl-CoA carboxylase biotin carboxyl carrier protein: accB (EnteroDNA1_02332).
- (S)-Methylmalonate semialdehyde => Propanoyl-CoA. (S)-Methylmalonate semialdehyde + CoA + NAD+ <=> Propanoyl-CoA + CO2 + NADH + H+ (R00935, EC 1.2.1.27). Catalysed by malonate-semialdehyde dehydrogenase (acetylating) / methylmalonate-semialdehyde dehydrogenase: mmsA.
- Succinate <=> Succinyl-CoA. ATP + Succinate + CoA <=> ADP + Orthophosphate + Succinyl-CoA (R00405, EC 6.2.1.5). Catalysed by succinyl-CoA synthetase alpha subunit: sucD_2 (EnteroDNA1_04018); succinyl-CoA synthetase beta subunit: sucC (EnteroDNA1_04017).
- Glycerone phosphate => Methylglyoxal. Glycerone phosphate <=> Methylglyoxal + Orthophosphate (R01016, EC 4.2.3.3). Catalysed by methylglyoxal synthase: mgsA (EnteroDNA1_04252).
